A KEGG organism pathway
Organism: Ruminococcus albus (Prokaryotes > Bacteria > Clostridia > Ruminococcus)
Genes are placed on KEGG's reference pathway by orthology. The organism may not use every step.
Only part of this genome's gene assignments is listed here.

Reaction sequence 1
Step 1: Acetyl-[acyl-carrier protein] + Malonyl-[acyl-carrier protein] => Acetoacetyl-[acp]. Acetyl-[acyl-carrier protein] + Malonyl-[acyl-carrier protein] <=> Acetoacetyl-[acp] + CO2 + Acyl-carrier protein (R04355, EC 2.3.1.179). Catalysed by 3-oxoacyl-[acyl-carrier-protein] synthase II: Rumal_1933, Rumal_3144.
Step 2: Acetoacetyl-[acp] => (3R)-3-Hydroxybutanoyl-[acyl-carrier protein]. (3R)-3-Hydroxybutanoyl-[acyl-carrier protein] + NADP+ <=> Acetoacetyl-[acp] + NADPH + H+ (R04533, EC 1.1.1.100). Catalysed by 3-oxoacyl-[acyl-carrier protein] reductase: Rumal_2581, Rumal_3143.
Step 3: (3R)-3-Hydroxybutanoyl-[acyl-carrier protein] => But-2-enoyl-[acyl-carrier protein]. (3R)-3-Hydroxybutanoyl-[acyl-carrier protein] <=> But-2-enoyl-[acyl-carrier protein] + H2O (R04428, EC 4.2.1.59). Catalysed by 3-hydroxyacyl-[acyl-carrier-protein] dehydratase: Rumal_3147.
Step 4: But-2-enoyl-[acyl-carrier protein] => Butyryl-[acp]. Butyryl-[acp] + NAD+ <=> But-2-enoyl-[acyl-carrier protein] + NADH + H+ (R04429, EC 1.3.1.9). Catalysed by enoyl-[acyl-carrier protein] reductase II: Rumal_3141.
Step 5: Butyryl-[acp] + Malonyl-[acyl-carrier protein] => 3-Oxohexanoyl-[acp]. Butyryl-[acp] + Malonyl-[acyl-carrier protein] <=> 3-Oxohexanoyl-[acp] + CO2 + Acyl-carrier protein (R04952, EC 2.3.1.179). Catalysed by 3-oxoacyl-[acyl-carrier-protein] synthase II: Rumal_1933, Rumal_3144.
Step 6: 3-Oxohexanoyl-[acp] => (3R)-3-Hydroxyhexanoyl-[acyl-carrier protein]. (3R)-3-Hydroxyhexanoyl-[acyl-carrier protein] + NADP+ <=> 3-Oxohexanoyl-[acp] + NADPH + H+ (R04953, EC 1.1.1.100). Catalysed by 3-oxoacyl-[acyl-carrier protein] reductase: Rumal_2581, Rumal_3143.
Step 7: (3R)-3-Hydroxyhexanoyl-[acyl-carrier protein] => trans-Hex-2-enoyl-[acp]. (3R)-3-Hydroxyhexanoyl-[acyl-carrier protein] <=> trans-Hex-2-enoyl-[acp] + H2O (R04954, EC 4.2.1.59). Catalysed by 3-hydroxyacyl-[acyl-carrier-protein] dehydratase: Rumal_3147.
Step 8: trans-Hex-2-enoyl-[acp] => Hexanoyl-[acp]. Hexanoyl-[acp] + NAD+ <=> trans-Hex-2-enoyl-[acp] + NADH + H+ (R04955, EC 1.3.1.9). Catalysed by enoyl-[acyl-carrier protein] reductase II: Rumal_3141.
Step 9: Hexanoyl-[acp] + Malonyl-[acyl-carrier protein] => 3-Oxooctanoyl-[acp]. Hexanoyl-[acp] + Malonyl-[acyl-carrier protein] <=> 3-Oxooctanoyl-[acp] + CO2 + Acyl-carrier protein (R04957, EC 2.3.1.179). Catalysed by 3-oxoacyl-[acyl-carrier-protein] synthase II: Rumal_1933, Rumal_3144.
Step 10: 3-Oxooctanoyl-[acp] => (3R)-3-Hydroxyoctanoyl-[acyl-carrier protein]. (3R)-3-Hydroxyoctanoyl-[acyl-carrier protein] + NADP+ <=> 3-Oxooctanoyl-[acp] + NADPH + H+ (R04536, EC 1.1.1.100). Catalysed by 3-oxoacyl-[acyl-carrier protein] reductase: Rumal_2581, Rumal_3143.
Step 11: (3R)-3-Hydroxyoctanoyl-[acyl-carrier protein] => trans-Oct-2-enoyl-[acp]. (3R)-3-Hydroxyoctanoyl-[acyl-carrier protein] <=> trans-Oct-2-enoyl-[acp] + H2O (R04537, EC 4.2.1.59). Catalysed by 3-hydroxyacyl-[acyl-carrier-protein] dehydratase: Rumal_3147.
Step 12: trans-Oct-2-enoyl-[acp] => Octanoyl-[acp]. Octanoyl-[acp] + NAD+ <=> trans-Oct-2-enoyl-[acp] + NADH + H+ (R04958, EC 1.3.1.9). Catalysed by enoyl-[acyl-carrier protein] reductase II: Rumal_3141.
Step 13: Octanoyl-[acp] + Malonyl-[acyl-carrier protein] => 3-Oxodecanoyl-[acp]. Octanoyl-[acp] + Malonyl-[acyl-carrier protein] <=> 3-Oxodecanoyl-[acp] + CO2 + Acyl-carrier protein (R04960, EC 2.3.1.179). Catalysed by 3-oxoacyl-[acyl-carrier-protein] synthase II: Rumal_1933, Rumal_3144.
Step 14: 3-Oxodecanoyl-[acp] => (3R)-3-Hydroxydecanoyl-[acyl-carrier protein]. (3R)-3-Hydroxydecanoyl-[acyl-carrier protein] + NADP+ <=> 3-Oxodecanoyl-[acp] + NADPH (R04534, EC 1.1.1.100). Catalysed by 3-oxoacyl-[acyl-carrier protein] reductase: Rumal_2581, Rumal_3143.
Step 15: (3R)-3-Hydroxydecanoyl-[acyl-carrier protein] => trans-Dec-2-enoyl-[acp]. (3R)-3-Hydroxydecanoyl-[acyl-carrier protein] <=> trans-Dec-2-enoyl-[acp] + H2O (R04535, EC 4.2.1.59). Catalysed by 3-hydroxyacyl-[acyl-carrier-protein] dehydratase: Rumal_3147.
Step 16: trans-Dec-2-enoyl-[acp] => Decanoyl-[acp]. Decanoyl-[acp] + NAD+ <=> trans-Dec-2-enoyl-[acp] + NADH + H+ (R04961, EC 1.3.1.9). Catalysed by enoyl-[acyl-carrier protein] reductase II: Rumal_3141.
Step 17: Decanoyl-[acp] + Malonyl-[acyl-carrier protein] => 3-Oxododecanoyl-[acp]. Decanoyl-[acp] + Malonyl-[acyl-carrier protein] <=> 3-Oxododecanoyl-[acp] + CO2 + Acyl-carrier protein (R04963, EC 2.3.1.179). Catalysed by 3-oxoacyl-[acyl-carrier-protein] synthase II: Rumal_1933, Rumal_3144.
Step 18: 3-Oxododecanoyl-[acp] => (3R)-3-Hydroxydodecanoyl-[acyl-carrier protein]. (3R)-3-Hydroxydodecanoyl-[acyl-carrier protein] + NADP+ <=> 3-Oxododecanoyl-[acp] + NADPH + H+ (R04964, EC 1.1.1.100). Catalysed by 3-oxoacyl-[acyl-carrier protein] reductase: Rumal_2581, Rumal_3143.
Step 19: (3R)-3-Hydroxydodecanoyl-[acyl-carrier protein] => trans-Dodec-2-enoyl-[acp]. (3R)-3-Hydroxydodecanoyl-[acyl-carrier protein] <=> trans-Dodec-2-enoyl-[acp] + H2O (R04965, EC 4.2.1.59). Catalysed by 3-hydroxyacyl-[acyl-carrier-protein] dehydratase: Rumal_3147.
Step 20: trans-Dodec-2-enoyl-[acp] => Dodecanoyl-[acyl-carrier protein]. Dodecanoyl-[acyl-carrier protein] + NAD+ <=> trans-Dodec-2-enoyl-[acp] + NADH + H+ (R04724, EC 1.3.1.9). Catalysed by enoyl-[acyl-carrier protein] reductase II: Rumal_3141.
Step 21: Dodecanoyl-[acyl-carrier protein] + Malonyl-[acyl-carrier protein] => 3-Oxotetradecanoyl-[acp]. Dodecanoyl-[acyl-carrier protein] + Malonyl-[acyl-carrier protein] <=> 3-Oxotetradecanoyl-[acp] + CO2 + Acyl-carrier protein (R04726, EC 2.3.1.179). Catalysed by 3-oxoacyl-[acyl-carrier-protein] synthase II: Rumal_1933, Rumal_3144.
Step 22: 3-Oxotetradecanoyl-[acp] => (3R)-3-Hydroxytetradecanoyl-[acyl-carrier protein]. (3R)-3-Hydroxytetradecanoyl-[acyl-carrier protein] + NADP+ <=> 3-Oxotetradecanoyl-[acp] + NADPH + H+ (R04566, EC 1.1.1.100). Catalysed by 3-oxoacyl-[acyl-carrier protein] reductase: Rumal_2581, Rumal_3143.
Step 23: (3R)-3-Hydroxytetradecanoyl-[acyl-carrier protein] => trans-Tetradec-2-enoyl-[acp]. (3R)-3-Hydroxytetradecanoyl-[acyl-carrier protein] <=> trans-Tetradec-2-enoyl-[acp] + H2O (R04568, EC 4.2.1.59). Catalysed by 3-hydroxyacyl-[acyl-carrier-protein] dehydratase: Rumal_3147.
Step 24: trans-Tetradec-2-enoyl-[acp] => Tetradecanoyl-[acp]. Tetradecanoyl-[acp] + NAD+ <=> trans-Tetradec-2-enoyl-[acp] + NADH + H+ (R04966, EC 1.3.1.9). Catalysed by enoyl-[acyl-carrier protein] reductase II: Rumal_3141.
Step 25: Tetradecanoyl-[acp] + Malonyl-[acyl-carrier protein] => 3-Oxohexadecanoyl-[acp]. Tetradecanoyl-[acp] + Malonyl-[acyl-carrier protein] <=> 3-Oxohexadecanoyl-[acp] + CO2 + Acyl-carrier protein (R04968, EC 2.3.1.179). Catalysed by 3-oxoacyl-[acyl-carrier-protein] synthase II: Rumal_1933, Rumal_3144.
Step 26: 3-Oxohexadecanoyl-[acp] => (3R)-3-Hydroxypalmitoyl-[acyl-carrier protein]. (3R)-3-Hydroxypalmitoyl-[acyl-carrier protein] + NADP+ <=> 3-Oxohexadecanoyl-[acp] + NADPH + H+ (R04543, EC 1.1.1.100). Catalysed by 3-oxoacyl-[acyl-carrier protein] reductase: Rumal_2581, Rumal_3143.
Step 27: (3R)-3-Hydroxypalmitoyl-[acyl-carrier protein] => trans-Hexadec-2-enoyl-[acp]. (3R)-3-Hydroxypalmitoyl-[acyl-carrier protein] <=> trans-Hexadec-2-enoyl-[acp] + H2O (R04544, EC 4.2.1.59). Catalysed by 3-hydroxyacyl-[acyl-carrier-protein] dehydratase: Rumal_3147.
Step 28: trans-Hexadec-2-enoyl-[acp] => Hexadecanoyl-[acp]. Hexadecanoyl-[acp] + NAD+ <=> trans-Hexadec-2-enoyl-[acp] + NADH + H+ (R04969, EC 1.3.1.9). Catalysed by enoyl-[acyl-carrier protein] reductase II: Rumal_3141.

Reaction sequence 2 (genes listed for only part of it)
Step 1: Acetyl-CoA => Malonyl-CoA. ATP + Acetyl-CoA + HCO3- <=> ADP + Orthophosphate + Malonyl-CoA (R00742, EC 6.4.1.2). Catalysed by acetyl-CoA carboxylase, biotin carboxylase subunit: Rumal_3148; acetyl-CoA carboxylase carboxyl transferase subunit alpha: Rumal_3150; acetyl-CoA carboxylase carboxyl transferase subunit beta: Rumal_3149; acetyl-CoA carboxylase biotin carboxyl carrier protein: Rumal_3145.
Step 2: Malonyl-CoA => Malonyl-[acyl-carrier protein]. Malonyl-CoA + Acyl-carrier protein <=> CoA + Malonyl-[acyl-carrier protein] (R01626, EC 2.3.1.39). Catalysed by [acyl-carrier-protein] S-malonyltransferase: Rumal_3137.
Step 3: From the substrate of step 1: Acetyl-CoA => Acetyl-[acyl-carrier protein]. Reaction R01624.
Step 4: Acetyl-[acyl-carrier protein] + Malonyl-[acyl-carrier protein] => Acetoacetyl-[acp]. Reaction R04355 (Rumal_1933, Rumal_3144), as in step 1 of reaction sequence 1.
Alternative to steps 3-4: Acetyl-CoA + Malonyl-[acyl-carrier protein] => Acetoacetyl-[acp]. Acetyl-CoA + Malonyl-[acyl-carrier protein] <=> Acetoacetyl-[acp] + CoA + CO2 (R10707, EC 2.3.1.180). Catalysed by 3-oxoacyl-[acyl-carrier-protein] synthase III: Rumal_3138.

Further reactions
Hexadecanoic acid => Palmitoyl-CoA. ATP + Hexadecanoic acid + CoA <=> AMP + Palmitoyl-CoA + Diphosphate (R01280, EC 6.2.1.3). Catalysed by long-chain-fatty-acid---CoA ligase: Rumal_1159, Rumal_2742.
Hexadecanoyl-[acp] => 3-Oxostearoyl-[acp]. Hexadecanoyl-[acp] + Malonyl-[acyl-carrier protein] <=> 3-Oxostearoyl-[acp] + Acyl-carrier protein + CO2 (R07762, EC 2.3.1.179). Catalysed by 3-oxoacyl-[acyl-carrier-protein] synthase II: Rumal_1933, Rumal_3144.
3-Oxostearoyl-[acp] => (3R)-3-Hydroxyoctadecanoyl-[acyl-carrier protein]. 3-Oxostearoyl-[acp] + NADPH + H+ <=> (3R)-3-Hydroxyoctadecanoyl-[acyl-carrier protein] + NADP+ (R07763, EC 1.1.1.100). Catalysed by 3-oxoacyl-[acyl-carrier protein] reductase: Rumal_2581, Rumal_3143.
(3R)-3-Hydroxyoctadecanoyl-[acyl-carrier protein] => (2E)-Octadecenoyl-[acp]. (3R)-3-Hydroxyoctadecanoyl-[acyl-carrier protein] <=> (2E)-Octadecenoyl-[acp] + H2O (R07764, EC 2.3.1.-, 4.2.1.-). Catalysed by 3-hydroxyacyl-[acyl-carrier-protein] dehydratase: Rumal_3147.
(2E)-Octadecenoyl-[acp] => Octadecanoyl-[acyl-carrier protein]. (2E)-Octadecenoyl-[acp] + NADH + H+ <=> Octadecanoyl-[acyl-carrier protein] + NAD+ (R07765, EC 1.3.1.9). Catalysed by enoyl-[acyl-carrier protein] reductase II: Rumal_3141.

The pathway described above: Fatty acid metabolism - Ruminococcus albus
KEGG pathway ral01212
Class: Pathway map

Modules complete in this genome
beta-Oxidation, acyl-CoA synthesis (M00086)
Fatty acid biosynthesis, initiation (M00082)
Fatty acid biosynthesis, elongation (M00083)
